SRR22360838_bin.1 (ParkinsonLab/Chicken_microbiome), a genome-scale metabolic model of an organism or community that the file does not name: subsystems with one or two reactions (part 1 of 2)

L-methionine degradation I (to L-homocysteine)
1. ATP:L-methionine S-adenosyltransferase (rxn00126_c0), EC 2.5.1.6, 2.4.2.13
   H2O + ATP + L-Methionine → H+ + Phosphate + PPi + S-Adenosyl-L-methionine  (cytosol)
   Genes: k141_4819_257_1420
2. ATP:L-selenomethione S-adenosyltransferase (rxn03264_c0), EC 2.5.1.6, 2.4.2.13
   H2O + ATP + Selenomethionine → H+ + Phosphate + PPi + Se-Adenosylselenomethionine  (cytosol)
   Genes: k141_4819_257_1420

S-adenosyl-L-methionine cycle II
1. ATP:L-methionine S-adenosyltransferase (rxn00126_c0), EC 2.5.1.6, 2.4.2.13
   H2O + ATP + L-Methionine → H+ + Phosphate + PPi + S-Adenosyl-L-methionine  (cytosol)
   Genes: k141_4819_257_1420
2. ATP:L-selenomethione S-adenosyltransferase (rxn03264_c0), EC 2.5.1.6, 2.4.2.13
   H2O + ATP + Selenomethionine → H+ + Phosphate + PPi + Se-Adenosylselenomethionine  (cytosol)
   Genes: k141_4819_257_1420

S-adenosyl-L-methionine biosynthesis
1. ATP:L-methionine S-adenosyltransferase (rxn00126_c0), EC 2.5.1.6, 2.4.2.13
   H2O + ATP + L-Methionine → H+ + Phosphate + PPi + S-Adenosyl-L-methionine  (cytosol)
   Genes: k141_4819_257_1420
2. ATP:L-selenomethione S-adenosyltransferase (rxn03264_c0), EC 2.5.1.6, 2.4.2.13
   H2O + ATP + Selenomethionine → H+ + Phosphate + PPi + Se-Adenosylselenomethionine  (cytosol)
   Genes: k141_4819_257_1420

L-lysine fermentation to acetate and butanoate
1. acetyl-CoA:phosphate acetyltransferase (rxn00173_c0), EC 2.3.1.8
   Phosphate + Acetyl-CoA ⇌ CoA + Acetylphosphate  (cytosol)
   Genes: k141_20847_2549_1560
2. ATP:acetate phosphotransferase (rxn00225_c0), EC 2.7.2.1
   ATP + Acetate ⇌ ADP + Acetylphosphate  (cytosol)
   Genes: k141_20847_1497_307

gallate degradation III (anaerobic)
1. acetyl-CoA:phosphate acetyltransferase (rxn00173_c0), EC 2.3.1.8
   Phosphate + Acetyl-CoA ⇌ CoA + Acetylphosphate  (cytosol)
   Genes: k141_20847_2549_1560
2. ATP:acetate phosphotransferase (rxn00225_c0), EC 2.7.2.1
   ATP + Acetate ⇌ ADP + Acetylphosphate  (cytosol)
   Genes: k141_20847_1497_307

acetate and ATP formation from acetyl-CoA I
1. acetyl-CoA:phosphate acetyltransferase (rxn00173_c0), EC 2.3.1.8
   Phosphate + Acetyl-CoA ⇌ CoA + Acetylphosphate  (cytosol)
   Genes: k141_20847_2549_1560
2. ATP:acetate phosphotransferase (rxn00225_c0), EC 2.7.2.1
   ATP + Acetate ⇌ ADP + Acetylphosphate  (cytosol)
   Genes: k141_20847_1497_307

sulfoacetaldehyde degradation I
1. acetyl-CoA:phosphate acetyltransferase (rxn00173_c0), EC 2.3.1.8
   Phosphate + Acetyl-CoA ⇌ CoA + Acetylphosphate  (cytosol)
   Genes: k141_20847_2549_1560

pyruvate fermentation to acetate II
1. acetyl-CoA:phosphate acetyltransferase (rxn00173_c0), EC 2.3.1.8
   Phosphate + Acetyl-CoA ⇌ CoA + Acetylphosphate  (cytosol)
   Genes: k141_20847_2549_1560
2. ATP:acetate phosphotransferase (rxn00225_c0), EC 2.7.2.1
   ATP + Acetate ⇌ ADP + Acetylphosphate  (cytosol)
   Genes: k141_20847_1497_307

sulfolactate degradation II
1. acetyl-CoA:phosphate acetyltransferase (rxn00173_c0), EC 2.3.1.8
   Phosphate + Acetyl-CoA ⇌ CoA + Acetylphosphate  (cytosol)
   Genes: k141_20847_2549_1560

(S)-lactate fermentation to propanoate, acetate and hydrogen
1. acetyl-CoA:phosphate acetyltransferase (rxn00173_c0), EC 2.3.1.8
   Phosphate + Acetyl-CoA ⇌ CoA + Acetylphosphate  (cytosol)
   Genes: k141_20847_2549_1560
2. ATP:acetate phosphotransferase (rxn00225_c0), EC 2.7.2.1
   ATP + Acetate ⇌ ADP + Acetylphosphate  (cytosol)
   Genes: k141_20847_1497_307

lactate fermentation to acetate, CO2 and hydrogen (Desulfovibrionales)
1. acetyl-CoA:phosphate acetyltransferase (rxn00173_c0), EC 2.3.1.8
   Phosphate + Acetyl-CoA ⇌ CoA + Acetylphosphate  (cytosol)
   Genes: k141_20847_2549_1560
2. ATP:acetate phosphotransferase (rxn00225_c0), EC 2.7.2.1
   ATP + Acetate ⇌ ADP + Acetylphosphate  (cytosol)
   Genes: k141_20847_1497_307

ammonia assimilation cycle III
1. L-Glutamine amidohydrolase (rxn00189_c0), EC 6.3.5.4
   H2O + L-Glutamine → NH3 + L-Glutamate  (cytosol)
   Genes: k141_9199_99_1934

L-arginine biosynthesis II (acetyl cycle)
1. L-Glutamine amidohydrolase (rxn00189_c0), EC 6.3.5.4
   H2O + L-Glutamine → NH3 + L-Glutamate  (cytosol)
   Genes: k141_9199_99_1934

L-glutamine degradation I
1. L-Glutamine amidohydrolase (rxn00189_c0), EC 6.3.5.4
   H2O + L-Glutamine → NH3 + L-Glutamate  (cytosol)
   Genes: k141_9199_99_1934

L-glutamate biosynthesis I
1. L-Glutamine amidohydrolase (rxn00189_c0), EC 6.3.5.4
   H2O + L-Glutamine → NH3 + L-Glutamate  (cytosol)
   Genes: k141_9199_99_1934

L-asparagine biosynthesis III (tRNA-dependent)
1. L-Glutamine amidohydrolase (rxn00189_c0), EC 6.3.5.4
   H2O + L-Glutamine → NH3 + L-Glutamate  (cytosol)
   Genes: k141_9199_99_1934

L-arginine biosynthesis III (via N-acetyl-L-citrulline)
1. L-Glutamine amidohydrolase (rxn00189_c0), EC 6.3.5.4
   H2O + L-Glutamine → NH3 + L-Glutamate  (cytosol)
   Genes: k141_9199_99_1934

glutaminyl-tRNAgln biosynthesis via transamidation
1. L-Glutamine amidohydrolase (rxn00189_c0), EC 6.3.5.4
   H2O + L-Glutamine → NH3 + L-Glutamate  (cytosol)
   Genes: k141_9199_99_1934

L-arginine biosynthesis IV (archaebacteria)
1. L-Glutamine amidohydrolase (rxn00189_c0), EC 6.3.5.4
   H2O + L-Glutamine → NH3 + L-Glutamate  (cytosol)
   Genes: k141_9199_99_1934

trans-4-hydroxy-L-proline degradation II
1. 2,5-dioxopentanoate:NADP+ 5-oxidoreductase (rxn00196_c0), EC 1.2.1.3, 1.1.1.70
   H2O + NADP + 2,5-Dioxopentanoate ⇌ 2 H+ + NADPH + 2-Oxoglutarate  (cytosol)
   Genes: k141_2342_6984_8255

L-arabinose degradation III
1. 2,5-dioxopentanoate:NADP+ 5-oxidoreductase (rxn00196_c0), EC 1.2.1.3, 1.1.1.70
   H2O + NADP + 2,5-Dioxopentanoate ⇌ 2 H+ + NADPH + 2-Oxoglutarate  (cytosol)
   Genes: k141_2342_6984_8255

D-galacturonate degradation II
1. 2,5-dioxopentanoate:NADP+ 5-oxidoreductase (rxn00196_c0), EC 1.2.1.3, 1.1.1.70
   H2O + NADP + 2,5-Dioxopentanoate ⇌ 2 H+ + NADPH + 2-Oxoglutarate  (cytosol)
   Genes: k141_2342_6984_8255

D-galactarate degradation II
1. 2,5-dioxopentanoate:NADP+ 5-oxidoreductase (rxn00196_c0), EC 1.2.1.3, 1.1.1.70
   H2O + NADP + 2,5-Dioxopentanoate ⇌ 2 H+ + NADPH + 2-Oxoglutarate  (cytosol)
   Genes: k141_2342_6984_8255

D-glucarate degradation II
1. 2,5-dioxopentanoate:NADP+ 5-oxidoreductase (rxn00196_c0), EC 1.2.1.3, 1.1.1.70
   H2O + NADP + 2,5-Dioxopentanoate ⇌ 2 H+ + NADPH + 2-Oxoglutarate  (cytosol)
   Genes: k141_2342_6984_8255

D-glucuronate degradation II
1. 2,5-dioxopentanoate:NADP+ 5-oxidoreductase (rxn00196_c0), EC 1.2.1.3, 1.1.1.70
   H2O + NADP + 2,5-Dioxopentanoate ⇌ 2 H+ + NADPH + 2-Oxoglutarate  (cytosol)
   Genes: k141_2342_6984_8255

L-lyxonate degradation
1. 2,5-dioxopentanoate:NADP+ 5-oxidoreductase (rxn00196_c0), EC 1.2.1.3, 1.1.1.70
   H2O + NADP + 2,5-Dioxopentanoate ⇌ 2 H+ + NADPH + 2-Oxoglutarate  (cytosol)
   Genes: k141_2342_6984_8255

D-xylose degradation V
1. 2,5-dioxopentanoate:NADP+ 5-oxidoreductase (rxn00196_c0), EC 1.2.1.3, 1.1.1.70
   H2O + NADP + 2,5-Dioxopentanoate ⇌ 2 H+ + NADPH + 2-Oxoglutarate  (cytosol)
   Genes: k141_2342_6984_8255

type I lipoteichoic acid biosynthesis (S. aureus)
1. UTP:alpha-D-glucose-1-phosphate uridylyltransferase (rxn00213_c0), EC 2.7.7.64, 2.7.7.9
   UTP + Glucose-1-phosphate ⇌ PPi + UDP-glucose  (cytosol)
   Genes: k141_1322_1_738

purine nucleobases degradation I (anaerobic)
1. ATP:acetate phosphotransferase (rxn00225_c0), EC 2.7.2.1
   ATP + Acetate ⇌ ADP + Acetylphosphate  (cytosol)
   Genes: k141_20847_1497_307
2. 5,10-Methenyltetrahydrofolate 5-hydrolase(decyclizing) (rxn01211_c0), EC 3.5.4.9
   H2O + 5-10-Methenyltetrahydrofolate ⇌ H+ + 10-Formyltetrahydrofolate  (cytosol)
   Genes: k141_1558_1264_2037

glycine degradation (Stickland reaction)
1. ATP:acetate phosphotransferase (rxn00225_c0), EC 2.7.2.1
   ATP + Acetate ⇌ ADP + Acetylphosphate  (cytosol)
   Genes: k141_20847_1497_307

glycine biosynthesis III
1. L-Alanine:glyoxylate aminotransferase (rxn00272_c0), EC 2.6.1.44
   L-Alanine + Glyoxalate → Pyruvate + Glycine  (cytosol)
   Genes: k141_10300_8932_7865

L-threonine degradation II
1. Acetyl-CoA:glycine C-acetyltransferase (rxn00273_c0), EC 2.3.1.29
   Acetyl-CoA + Glycine ⇌ CoA + 2-Amino-acetoacetate  (cytosol)
   Genes: k141_15410_6133_5057 or k141_20219_4407_5531
2. Acetyl-CoA:glycine C-acetyltransferase (rxn00274_c0), EC 2.3.1.29
   Acetyl-CoA + Glycine ⇌ CoA + L-2-Amino-acetoacetate  (cytosol)
   Genes: k141_15410_6133_5057 or k141_20219_4407_5531

L-homoserine biosynthesis
1. ATP:L-aspartate 4-phosphotransferase (rxn00337_c0), EC 2.7.2.4
   ATP + L-Aspartate ⇌ ADP + 4-Phospho-L-aspartate  (cytosol)
   Genes: k141_17910_1802_612
2. L-Aspartate-4-semialdehyde:NADP+ oxidoreductase (phosphorylating) (rxn01643_c0), EC 1.2.1.11
   NADP + Phosphate + L-Aspartate4-semialdehyde ⇌ H+ + NADPH + 4-Phospho-L-aspartate  (cytosol)

ectoine biosynthesis
1. ATP:L-aspartate 4-phosphotransferase (rxn00337_c0), EC 2.7.2.4
   ATP + L-Aspartate ⇌ ADP + 4-Phospho-L-aspartate  (cytosol)
   Genes: k141_17910_1802_612
2. L-Aspartate-4-semialdehyde:NADP+ oxidoreductase (phosphorylating) (rxn01643_c0), EC 1.2.1.11
   NADP + Phosphate + L-Aspartate4-semialdehyde ⇌ H+ + NADPH + 4-Phospho-L-aspartate  (cytosol)

spermidine biosynthesis II
1. ATP:L-aspartate 4-phosphotransferase (rxn00337_c0), EC 2.7.2.4
   ATP + L-Aspartate ⇌ ADP + 4-Phospho-L-aspartate  (cytosol)
   Genes: k141_17910_1802_612
2. L-Aspartate-4-semialdehyde:NADP+ oxidoreductase (phosphorylating) (rxn01643_c0), EC 1.2.1.11
   NADP + Phosphate + L-Aspartate4-semialdehyde ⇌ H+ + NADPH + 4-Phospho-L-aspartate  (cytosol)

norspermidine biosynthesis
1. ATP:L-aspartate 4-phosphotransferase (rxn00337_c0), EC 2.7.2.4
   ATP + L-Aspartate ⇌ ADP + 4-Phospho-L-aspartate  (cytosol)
   Genes: k141_17910_1802_612
2. L-Aspartate-4-semialdehyde:NADP+ oxidoreductase (phosphorylating) (rxn01643_c0), EC 1.2.1.11
   NADP + Phosphate + L-Aspartate4-semialdehyde ⇌ H+ + NADPH + 4-Phospho-L-aspartate  (cytosol)

grixazone biosynthesis
1. ATP:L-aspartate 4-phosphotransferase (rxn00337_c0), EC 2.7.2.4
   ATP + L-Aspartate ⇌ ADP + 4-Phospho-L-aspartate  (cytosol)
   Genes: k141_17910_1802_612
2. L-Aspartate-4-semialdehyde:NADP+ oxidoreductase (phosphorylating) (rxn01643_c0), EC 1.2.1.11
   NADP + Phosphate + L-Aspartate4-semialdehyde ⇌ H+ + NADPH + 4-Phospho-L-aspartate  (cytosol)

L-methionine biosynthesis IV
1. ATP:L-aspartate 4-phosphotransferase (rxn00337_c0), EC 2.7.2.4
   ATP + L-Aspartate ⇌ ADP + 4-Phospho-L-aspartate  (cytosol)
   Genes: k141_17910_1802_612
2. L-Aspartate-4-semialdehyde:NADP+ oxidoreductase (phosphorylating) (rxn01643_c0), EC 1.2.1.11
   NADP + Phosphate + L-Aspartate4-semialdehyde ⇌ H+ + NADPH + 4-Phospho-L-aspartate  (cytosol)

platensimycin biosynthesis
1. ATP:L-aspartate 4-phosphotransferase (rxn00337_c0), EC 2.7.2.4
   ATP + L-Aspartate ⇌ ADP + 4-Phospho-L-aspartate  (cytosol)
   Genes: k141_17910_1802_612
2. L-Aspartate-4-semialdehyde:NADP+ oxidoreductase (phosphorylating) (rxn01643_c0), EC 1.2.1.11
   NADP + Phosphate + L-Aspartate4-semialdehyde ⇌ H+ + NADPH + 4-Phospho-L-aspartate  (cytosol)

cremeomycin biosynthesis
1. ATP:L-aspartate 4-phosphotransferase (rxn00337_c0), EC 2.7.2.4
   ATP + L-Aspartate ⇌ ADP + 4-Phospho-L-aspartate  (cytosol)
   Genes: k141_17910_1802_612
2. L-Aspartate-4-semialdehyde:NADP+ oxidoreductase (phosphorylating) (rxn01643_c0), EC 1.2.1.11
   NADP + Phosphate + L-Aspartate4-semialdehyde ⇌ H+ + NADPH + 4-Phospho-L-aspartate  (cytosol)

PWY-6559-2
1. ATP:L-aspartate 4-phosphotransferase (rxn00337_c0), EC 2.7.2.4
   ATP + L-Aspartate ⇌ ADP + 4-Phospho-L-aspartate  (cytosol)
   Genes: k141_17910_1802_612
2. L-Aspartate-4-semialdehyde:NADP+ oxidoreductase (phosphorylating) (rxn01643_c0), EC 1.2.1.11
   NADP + Phosphate + L-Aspartate4-semialdehyde ⇌ H+ + NADPH + 4-Phospho-L-aspartate  (cytosol)

THRBIOSYN-GS
1. ATP:L-aspartate 4-phosphotransferase (rxn00337_c0), EC 2.7.2.4
   ATP + L-Aspartate ⇌ ADP + 4-Phospho-L-aspartate  (cytosol)
   Genes: k141_17910_1802_612
2. L-Aspartate-4-semialdehyde:NADP+ oxidoreductase (phosphorylating) (rxn01643_c0), EC 1.2.1.11
   NADP + Phosphate + L-Aspartate4-semialdehyde ⇌ H+ + NADPH + 4-Phospho-L-aspartate  (cytosol)

L-asparagine biosynthesis II
1. L-Aspartate:ammonia ligase (AMP-forming) (rxn00340_c0), EC 6.3.5.4
   ATP + NH3 + L-Aspartate → 2 H+ + PPi + AMP + L-Asparagine  (cytosol)
   Genes: k141_9199_99_1934

mycolyl-arabinogalactan-peptidoglycan complex biosynthesis
1. UDP-D-galactopyranose furanomutase (rxn00358_c0), EC 5.4.99.9
   UDP-galactose ⇌ UDP-D-galacto-1,4-furanose  (cytosol)
   Genes: k141_2191_940_2 or k141_7388_5812_6936

CMP phosphorylation
1. ATP:CMP phosphotransferase (rxn00364_c0), EC 2.7.4.22, 2.7.4.14, 2.7.4.5
   ATP + H+ + CMP → ADP + CDP  (cytosol)
   Genes: k141_15189_3293_3994 or k141_16973_21687_22283
2. ATP:dCMP phosphotransferase (rxn01219_c0), EC 2.7.4.22, 2.7.4.14, 2.7.4.5
   ATP + H+ + dCMP ⇌ ADP + dCDP  (cytosol)
   Genes: k141_15189_3293_3994 or k141_16973_21687_22283

L-arginine degradation I (arginase pathway)
1. L-Arginine amidinohydrolase (rxn00394_c0), EC 3.5.3.1
   H2O + L-Arginine → Ornithine + Urea  (cytosol)
   Genes: k141_10654_3722_4609

L-arginine degradation VII (arginase 3 pathway)
1. L-Arginine amidinohydrolase (rxn00394_c0), EC 3.5.3.1
   H2O + L-Arginine → Ornithine + Urea  (cytosol)
   Genes: k141_10654_3722_4609

L-arginine degradation VI (arginase 2 pathway)
1. L-Arginine amidinohydrolase (rxn00394_c0), EC 3.5.3.1
   H2O + L-Arginine → Ornithine + Urea  (cytosol)
   Genes: k141_10654_3722_4609

putrescine biosynthesis III
1. L-Arginine amidinohydrolase (rxn00394_c0), EC 3.5.3.1
   H2O + L-Arginine → Ornithine + Urea  (cytosol)
   Genes: k141_10654_3722_4609

urea cycle
1. L-Arginine amidinohydrolase (rxn00394_c0), EC 3.5.3.1
   H2O + L-Arginine → Ornithine + Urea  (cytosol)
   Genes: k141_10654_3722_4609

L-arginine degradation X (arginine monooxygenase pathway)
1. L-Arginine:oxygen 2-oxidoreductase (decarboxylating) (rxn00401_c0), EC 1.13.12.1
   O2 + L-Arginine → H2O + CO2 + 4-Guanidinobutanamide  (cytosol)
   Genes: k141_6749_1948_494

L-arginine degradation IV (arginine decarboxylase/agmatine deiminase pathway)
1. L-arginine carboxy-lyase (agmatine-forming) (rxn00405_c0), EC 4.1.1.19
   H+ + L-Arginine → CO2 + Agmatine  (cytosol)
   Genes: k141_6749_1948_494

arginine dependent acid resistance
1. L-arginine carboxy-lyase (agmatine-forming) (rxn00405_c0), EC 4.1.1.19
   H+ + L-Arginine → CO2 + Agmatine  (cytosol)
   Genes: k141_6749_1948_494

L-arginine degradation III (arginine decarboxylase/agmatinase pathway)
1. L-arginine carboxy-lyase (agmatine-forming) (rxn00405_c0), EC 4.1.1.19
   H+ + L-Arginine → CO2 + Agmatine  (cytosol)
   Genes: k141_6749_1948_494

putrescine biosynthesis I
1. L-arginine carboxy-lyase (agmatine-forming) (rxn00405_c0), EC 4.1.1.19
   H+ + L-Arginine → CO2 + Agmatine  (cytosol)
   Genes: k141_6749_1948_494

putrescine biosynthesis II
1. L-arginine carboxy-lyase (agmatine-forming) (rxn00405_c0), EC 4.1.1.19
   H+ + L-Arginine → CO2 + Agmatine  (cytosol)
   Genes: k141_6749_1948_494

spermidine biosynthesis III
1. L-arginine carboxy-lyase (agmatine-forming) (rxn00405_c0), EC 4.1.1.19
   H+ + L-Arginine → CO2 + Agmatine  (cytosol)
   Genes: k141_6749_1948_494

UTP and CTP dephosphorylation II
1. UTP:ammonia ligase(ADP-forming) (rxn00410_c0), EC 6.3.4.2
   ATP + NH3 + UTP → ADP + 2 H+ + Phosphate + CTP  (cytosol)
   Genes: k141_19001_3443_1863
2. UTP:L-glutamine amido-ligase (ADP-forming) (rxn00412_c0), EC 6.3.4.2
   H2O + ATP + L-Glutamine + UTP → ADP + 2 H+ + Phosphate + L-Glutamate + CTP  (cytosol)
   Genes: k141_19001_3443_1863

UTP and CTP dephosphorylation I
1. UTP:ammonia ligase(ADP-forming) (rxn00410_c0), EC 6.3.4.2
   ATP + NH3 + UTP → ADP + 2 H+ + Phosphate + CTP  (cytosol)
   Genes: k141_19001_3443_1863
2. UTP:L-glutamine amido-ligase (ADP-forming) (rxn00412_c0), EC 6.3.4.2
   H2O + ATP + L-Glutamine + UTP → ADP + 2 H+ + Phosphate + L-Glutamate + CTP  (cytosol)
   Genes: k141_19001_3443_1863

L-tyrosine degradation II
1. L-Tryptophan:2-oxoglutarate aminotransferase (rxn00483_c0), EC 2.6.1.1, 2.6.1.57, 2.6.1.27
   2-Oxoglutarate + L-Tryptophan ⇌ L-Glutamate + Indolepyruvate  (cytosol)
   Genes: k141_12277_3085_4218
2. 5-Hydroxy-L-tryptophan:2-oxoglutarate aminotransferase (rxn01947_c0), EC 2.6.1.1, 2.6.1.57, 2.6.1.27
   2-Oxoglutarate + 5-Hydroxy-L-tryptophan ⇌ L-Glutamate + 5-Hydroxyindolepyruvate  (cytosol)
   Genes: k141_12277_3085_4218

4-hydroxyphenylpyruvate biosynthesis
1. L-Tryptophan:2-oxoglutarate aminotransferase (rxn00483_c0), EC 2.6.1.1, 2.6.1.57, 2.6.1.27
   2-Oxoglutarate + L-Tryptophan ⇌ L-Glutamate + Indolepyruvate  (cytosol)
   Genes: k141_12277_3085_4218
2. 5-Hydroxy-L-tryptophan:2-oxoglutarate aminotransferase (rxn01947_c0), EC 2.6.1.1, 2.6.1.57, 2.6.1.27
   2-Oxoglutarate + 5-Hydroxy-L-tryptophan ⇌ L-Glutamate + 5-Hydroxyindolepyruvate  (cytosol)
   Genes: k141_12277_3085_4218

L-tyrosine degradation IV (to 4-methylphenol)
1. L-Tryptophan:2-oxoglutarate aminotransferase (rxn00483_c0), EC 2.6.1.1, 2.6.1.57, 2.6.1.27
   2-Oxoglutarate + L-Tryptophan ⇌ L-Glutamate + Indolepyruvate  (cytosol)
   Genes: k141_12277_3085_4218
2. 5-Hydroxy-L-tryptophan:2-oxoglutarate aminotransferase (rxn01947_c0), EC 2.6.1.1, 2.6.1.57, 2.6.1.27
   2-Oxoglutarate + 5-Hydroxy-L-tryptophan ⇌ L-Glutamate + 5-Hydroxyindolepyruvate  (cytosol)
   Genes: k141_12277_3085_4218

L-tyrosine degradation V (Stickland reaction)
1. L-Tryptophan:2-oxoglutarate aminotransferase (rxn00483_c0), EC 2.6.1.1, 2.6.1.57, 2.6.1.27
   2-Oxoglutarate + L-Tryptophan ⇌ L-Glutamate + Indolepyruvate  (cytosol)
   Genes: k141_12277_3085_4218
2. 5-Hydroxy-L-tryptophan:2-oxoglutarate aminotransferase (rxn01947_c0), EC 2.6.1.1, 2.6.1.57, 2.6.1.27
   2-Oxoglutarate + 5-Hydroxy-L-tryptophan ⇌ L-Glutamate + 5-Hydroxyindolepyruvate  (cytosol)
   Genes: k141_12277_3085_4218

indole-3-acetate biosynthesis VI (bacteria)
1. L-Tryptophan:2-oxoglutarate aminotransferase (rxn00483_c0), EC 2.6.1.1, 2.6.1.57, 2.6.1.27
   2-Oxoglutarate + L-Tryptophan ⇌ L-Glutamate + Indolepyruvate  (cytosol)
   Genes: k141_12277_3085_4218
2. 5-Hydroxy-L-tryptophan:2-oxoglutarate aminotransferase (rxn01947_c0), EC 2.6.1.1, 2.6.1.57, 2.6.1.27
   2-Oxoglutarate + 5-Hydroxy-L-tryptophan ⇌ L-Glutamate + 5-Hydroxyindolepyruvate  (cytosol)
   Genes: k141_12277_3085_4218

L-tryptophan degradation IV (via indole-3-lactate)
1. L-Tryptophan:2-oxoglutarate aminotransferase (rxn00483_c0), EC 2.6.1.1, 2.6.1.57, 2.6.1.27
   2-Oxoglutarate + L-Tryptophan ⇌ L-Glutamate + Indolepyruvate  (cytosol)
   Genes: k141_12277_3085_4218
2. 5-Hydroxy-L-tryptophan:2-oxoglutarate aminotransferase (rxn01947_c0), EC 2.6.1.1, 2.6.1.57, 2.6.1.27
   2-Oxoglutarate + 5-Hydroxy-L-tryptophan ⇌ L-Glutamate + 5-Hydroxyindolepyruvate  (cytosol)
   Genes: k141_12277_3085_4218

L-tyrosine degradation I
1. L-Tryptophan:2-oxoglutarate aminotransferase (rxn00483_c0), EC 2.6.1.1, 2.6.1.57, 2.6.1.27
   2-Oxoglutarate + L-Tryptophan ⇌ L-Glutamate + Indolepyruvate  (cytosol)
   Genes: k141_12277_3085_4218
2. 5-Hydroxy-L-tryptophan:2-oxoglutarate aminotransferase (rxn01947_c0), EC 2.6.1.1, 2.6.1.57, 2.6.1.27
   2-Oxoglutarate + 5-Hydroxy-L-tryptophan ⇌ L-Glutamate + 5-Hydroxyindolepyruvate  (cytosol)
   Genes: k141_12277_3085_4218

L-tyrosine biosynthesis I
1. L-Tryptophan:2-oxoglutarate aminotransferase (rxn00483_c0), EC 2.6.1.1, 2.6.1.57, 2.6.1.27
   2-Oxoglutarate + L-Tryptophan ⇌ L-Glutamate + Indolepyruvate  (cytosol)
   Genes: k141_12277_3085_4218
2. 5-Hydroxy-L-tryptophan:2-oxoglutarate aminotransferase (rxn01947_c0), EC 2.6.1.1, 2.6.1.57, 2.6.1.27
   2-Oxoglutarate + 5-Hydroxy-L-tryptophan ⇌ L-Glutamate + 5-Hydroxyindolepyruvate  (cytosol)
   Genes: k141_12277_3085_4218

PWY-8017-2
1. L-Tryptophan:2-oxoglutarate aminotransferase (rxn00483_c0), EC 2.6.1.1, 2.6.1.57, 2.6.1.27
   2-Oxoglutarate + L-Tryptophan ⇌ L-Glutamate + Indolepyruvate  (cytosol)
   Genes: k141_12277_3085_4218
2. 5-Hydroxy-L-tryptophan:2-oxoglutarate aminotransferase (rxn01947_c0), EC 2.6.1.1, 2.6.1.57, 2.6.1.27
   2-Oxoglutarate + 5-Hydroxy-L-tryptophan ⇌ L-Glutamate + 5-Hydroxyindolepyruvate  (cytosol)
   Genes: k141_12277_3085_4218

L-homophenylalanine biosynthesis
1. L-Phenylalanine:2-oxoglutarate aminotransferase (rxn00493_c0), EC 2.6.1.1, 2.6.1.57, 2.6.1.27
   2-Oxoglutarate + L-Phenylalanine ⇌ L-Glutamate + Phenylpyruvate  (cytosol)
   Genes: k141_12277_3085_4218

L-alanine degradation II (to D-lactate)
1. (R)-Lactate:NAD+ oxidoreductase (rxn00500_c0), EC 1.1.1.28
   NAD + D-Lactate ⇌ H+ + Pyruvate + NADH  (cytosol)
   Genes: k141_15069_1_753

vancomycin resistance I
1. (R)-Lactate:NAD+ oxidoreductase (rxn00500_c0), EC 1.1.1.28
   NAD + D-Lactate ⇌ H+ + Pyruvate + NADH  (cytosol)
   Genes: k141_15069_1_753

PWY-8274
1. (R)-Lactate:NAD+ oxidoreductase (rxn00500_c0), EC 1.1.1.28
   NAD + D-Lactate ⇌ H+ + Pyruvate + NADH  (cytosol)
   Genes: k141_15069_1_753

CDP-diacylglycerol biosynthesis II
1. sn-Glycerol-3-phosphate:NAD+ 2-oxidoreductase (rxn00611_c0), EC 1.1.1.94
   H+ + NADH + Glycerone-phosphate → NAD + Glycerol-3-phosphate  (cytosol)
   Genes: k141_20937_5555_4575
2. sn-Glycerol-3-phosphate:NADP+ 2-oxidoreductase (rxn00612_c0), EC 1.1.1.94
   H+ + NADPH + Glycerone-phosphate → NADP + Glycerol-3-phosphate  (cytosol)
   Genes: k141_20937_5555_4575

CDP-diacylglycerol biosynthesis I
1. sn-Glycerol-3-phosphate:NAD+ 2-oxidoreductase (rxn00611_c0), EC 1.1.1.94
   H+ + NADH + Glycerone-phosphate → NAD + Glycerol-3-phosphate  (cytosol)
   Genes: k141_20937_5555_4575
2. sn-Glycerol-3-phosphate:NADP+ 2-oxidoreductase (rxn00612_c0), EC 1.1.1.94
   H+ + NADPH + Glycerone-phosphate → NADP + Glycerol-3-phosphate  (cytosol)
   Genes: k141_20937_5555_4575

CDP-diacylglycerol biosynthesis III
1. sn-Glycerol-3-phosphate:NAD+ 2-oxidoreductase (rxn00611_c0), EC 1.1.1.94
   H+ + NADH + Glycerone-phosphate → NAD + Glycerol-3-phosphate  (cytosol)
   Genes: k141_20937_5555_4575
2. sn-Glycerol-3-phosphate:NADP+ 2-oxidoreductase (rxn00612_c0), EC 1.1.1.94
   H+ + NADPH + Glycerone-phosphate → NADP + Glycerol-3-phosphate  (cytosol)
   Genes: k141_20937_5555_4575

L-cysteine degradation III
1. L-Cysteine:2-oxoglutarate aminotransferase (rxn00647_c0), EC 2.6.1.1
   2-Oxoglutarate + L-Cysteine ⇌ L-Glutamate + Mercaptopyruvate  (cytosol)
   Genes: k141_12277_3085_4218

PWY3
1. L-cysteinylglycine dipeptidase (rxn00650_c0), EC 3.4.13.18
   H2O + Cys-Gly → Glycine + L-Cysteine  (cytosol)
   Genes: k141_14630_1301_147 or k141_15459_2211_799
2. rxn12003 (rxn12003_c0), EC 3.4.11.1, 3.4.1.1
   H2O + R-S-Cysteinylglycine ⇌ H+ + Glycine + R-S-Alanine  (cytosol)
   Genes: k141_14630_1301_147

putrescine degradation I
1. 3-aminopropanal:NAD+ oxidoreductase (rxn00653_c0), EC 1.2.1.3, 1.1.1.70
   2 H+ + NADH + beta-Alanine ⇌ H2O + NAD + 3-Aminopropanal  (cytosol)
   Genes: k141_2342_6984_8255
2. 4-aminobutanal:NAD+ 1-oxidoreductase (rxn01851_c0), EC 1.2.1.3, 1.1.1.70
   H2O + NAD + 4-Aminobutanal → 2 H+ + NADH + GABA  (cytosol)
   Genes: k141_2342_6984_8255

L-lysine degradation I
1. 3-aminopropanal:NAD+ oxidoreductase (rxn00653_c0), EC 1.2.1.3, 1.1.1.70
   2 H+ + NADH + beta-Alanine ⇌ H2O + NAD + 3-Aminopropanal  (cytosol)
   Genes: k141_2342_6984_8255
2. 4-aminobutanal:NAD+ 1-oxidoreductase (rxn01851_c0), EC 1.2.1.3, 1.1.1.70
   H2O + NAD + 4-Aminobutanal → 2 H+ + NADH + GABA  (cytosol)
   Genes: k141_2342_6984_8255

putrescine degradation IV
1. 3-aminopropanal:NAD+ oxidoreductase (rxn00653_c0), EC 1.2.1.3, 1.1.1.70
   2 H+ + NADH + beta-Alanine ⇌ H2O + NAD + 3-Aminopropanal  (cytosol)
   Genes: k141_2342_6984_8255
2. 4-aminobutanal:NAD+ 1-oxidoreductase (rxn01851_c0), EC 1.2.1.3, 1.1.1.70
   H2O + NAD + 4-Aminobutanal → 2 H+ + NADH + GABA  (cytosol)
   Genes: k141_2342_6984_8255

putrescine degradation V
1. 3-aminopropanal:NAD+ oxidoreductase (rxn00653_c0), EC 1.2.1.3, 1.1.1.70
   2 H+ + NADH + beta-Alanine ⇌ H2O + NAD + 3-Aminopropanal  (cytosol)
   Genes: k141_2342_6984_8255
2. 4-aminobutanal:NAD+ 1-oxidoreductase (rxn01851_c0), EC 1.2.1.3, 1.1.1.70
   H2O + NAD + 4-Aminobutanal → 2 H+ + NADH + GABA  (cytosol)
   Genes: k141_2342_6984_8255

L-lysine degradation X
1. 3-aminopropanal:NAD+ oxidoreductase (rxn00653_c0), EC 1.2.1.3, 1.1.1.70
   2 H+ + NADH + beta-Alanine ⇌ H2O + NAD + 3-Aminopropanal  (cytosol)
   Genes: k141_2342_6984_8255
2. 4-aminobutanal:NAD+ 1-oxidoreductase (rxn01851_c0), EC 1.2.1.3, 1.1.1.70
   H2O + NAD + 4-Aminobutanal → 2 H+ + NADH + GABA  (cytosol)
   Genes: k141_2342_6984_8255

beta-alanine degradation II
1. L-Alanine:3-oxopropanoate aminotransferase (rxn00656_c0), EC 2.6.1.18
   L-Alanine + 3-Oxopropanoate ⇌ Pyruvate + beta-Alanine  (cytosol)
   Genes: k141_15410_3361_2042
2. L-Alanine:3-oxopropanoate aminotransferase (rxn02925_c0), EC 2.6.1.18
   L-Alanine + 3-Oxo-2-methylpropanoate ⇌ Pyruvate + L-3-Amino-isobutyrate  (cytosol)
   Genes: k141_15410_3361_2042

beta-alanine biosynthesis II
1. L-Alanine:3-oxopropanoate aminotransferase (rxn00656_c0), EC 2.6.1.18
   L-Alanine + 3-Oxopropanoate ⇌ Pyruvate + beta-Alanine  (cytosol)
   Genes: k141_15410_3361_2042
2. L-Alanine:3-oxopropanoate aminotransferase (rxn02925_c0), EC 2.6.1.18
   L-Alanine + 3-Oxo-2-methylpropanoate ⇌ Pyruvate + L-3-Amino-isobutyrate  (cytosol)
   Genes: k141_15410_3361_2042

L-threonine degradation I
1. propanoyl-CoA:phosphate propanoyltransferase (rxn00670_c0), EC 2.3.1.222
   Phosphate + Propionyl-CoA ⇌ CoA + Propionyl phosphate  (cytosol)
   Genes: k141_20847_2549_1560
2. ATP:branched-chain-fatty-acid 1-phosphotransferase (rxn02812_c0), EC 2.7.2.7, 2.7.2.1, 2.7.2.15, 2.7.2.14
   ATP + H+ + Isobutyrate ⇌ ADP + 2-Methylpropionyl phosphate  (cytosol)
   Genes: k141_20847_1500_307

pyrimidine nucleobases salvage I
1. UMP:diphosphate phospho-alpha-D-ribosyltransferase (rxn00711_c0), EC 2.4.2.9
   PRPP + Uracil → H+ + UMP + PPi  (cytosol)
   Genes: k141_9719_5284_5907

ethanol degradation I
1. Glycerol:NAD+ oxidoreductase (rxn00763_c0), EC 1.1.1.21, 1.1.1.139
   NAD + Glycerol ⇌ H+ + NADH + D-Glyceraldehyde  (cytosol)

L-valine degradation II
1. Glycerol:NAD+ oxidoreductase (rxn00763_c0), EC 1.1.1.21, 1.1.1.139
   NAD + Glycerol ⇌ H+ + NADH + D-Glyceraldehyde  (cytosol)

pyruvate fermentation to ethanol I
1. Glycerol:NAD+ oxidoreductase (rxn00763_c0), EC 1.1.1.21, 1.1.1.139
   NAD + Glycerol ⇌ H+ + NADH + D-Glyceraldehyde  (cytosol)

pyruvate fermentation to ethanol II
1. Glycerol:NAD+ oxidoreductase (rxn00763_c0), EC 1.1.1.21, 1.1.1.139
   NAD + Glycerol ⇌ H+ + NADH + D-Glyceraldehyde  (cytosol)

pyruvate fermentation to ethanol III
1. Glycerol:NAD+ oxidoreductase (rxn00763_c0), EC 1.1.1.21, 1.1.1.139
   NAD + Glycerol ⇌ H+ + NADH + D-Glyceraldehyde  (cytosol)

3-methylbutanol biosynthesis (engineered)
1. Glycerol:NAD+ oxidoreductase (rxn00763_c0), EC 1.1.1.21, 1.1.1.139
   NAD + Glycerol ⇌ H+ + NADH + D-Glyceraldehyde  (cytosol)